Aminosugar metabolism in Streptococcus mutans N66
Subsystem of AGORA2 Streptococcus mutans N66, a genome-scale metabolic model of Streptococcus mutans N66, version 2.01. It holds 14 reactions and 18 genes.

reaction | equation | compartment | EC | gene rule | PMID
ACGAMK: N-Acetylglucosamine Kinase | N-acetyl-D-glucosamine + ATP → N-acetyl-D-glucosamine 6-phosphate(2-) + ADP + H+ | cytosol | 2.7.1.59 | - | -
ACGAMPM: Phosphoacetylglucosamine Mutase | N-acetyl-D-glucosamine 6-phosphate(2-) ⇌ N-Acetyl-D-glucosamine 1-phosphate | cytosol | 5.4.2.3 | WP_002263210.1 or SMU76_RS04785 | -
UAGDP: UDP-N-Acetylglucosamine Diphosphorylase | N-Acetyl-D-glucosamine 1-phosphate + H+ + UTP → Diphosphate + UDP-N-acetyl-alpha-D-glucosamine(2-) | cytosol | 2.7.7.23 | 857124.3.1574_5_4.peg | -
UAG2E: UDP-N-acetylglucosamine 2-epimerase | UDP-N-acetyl-alpha-D-glucosamine(2-) ⇌ UDP-N-acetyl-D-mannosamine | cytosol | 5.1.3.14 | SMU76_RS05310 or wecB | -
UACMAMAT: beta-1,4-N-acetylmannosaminyltransferase | UDP-N-acetyl-D-mannosamine + Undecaprenyl diphospho N-acetyl-glucosamine ⇌ N-Acetyl-beta-D-mannosaminyl-1,4-N-acetyl-D- glucosaminyldiphosphoundecaprenol + H+ + UDP | cytosol | 2.4.1.187 | - | -
UAG2EMA: UDP-N-acetyl-D-glucosamine 2-epimerase (Hydrolysis) | H2O + UDP-N-acetyl-alpha-D-glucosamine(2-) ⇌ N-acetyl-D-mannosamine + H+ + UDP | cytosol | 3.2.1.183, 5.1.3.14, 5.1.3.7 | SMU76_RS05310 or wecB | -
ACNAMS: N-acetylneuraminate synthase | N-acetyl-D-mannosamine + H2O + Phosphoenolpyruvate → N-acetylneuraminate + phosphate | cytosol | 2.5.1.56, 4.1.3.19 | WP_002270306.1 | -
UAG4E: UDP-N-Acetylglucosamine 4-Epimerase | UDP-N-acetyl-alpha-D-glucosamine(2-) ⇌ UDP-N-acetyl-D-galactosamine(2-) | cytosol | 5.1.3.7 | WP_002279589.1 or SMU76_RS02195 or SMU76_RS09070 | -
UAGCVT_r: UDP-N-acetylglucosamine 1-carboxyvinyltransferase (EC 2.5.1.7) | Phosphoenolpyruvate + UDP-N-acetyl-alpha-D-glucosamine(2-) ⇌ phosphate + UDP-N-acetyl-3-O-(1-carboxyvinyl)-D-glucosamine | cytosol | 2.5.1.7 | murA or SMU76_RS05700 or WP_002266964.1 or SMU76_RS00755 | -
AGDC: N-Acetylglucosamine-6-Phosphate Deacetylase | N-acetyl-D-glucosamine 6-phosphate(2-) + H2O → Acetate + D-Glucosamine 6-phosphate | cytosol | 3.5.1.25 | SMU76_RS00745 or WP_011074509.1 | -
G6PDA: Glucosamine-6-Phosphate Deaminase | D-Glucosamine 6-phosphate + H2O → D-Fructose 6-phosphate + Ammonium | cytosol | 3.5.99.6 | SMU76_RS06840 or WP_002265393.1 | -
GF6PTA: Glutamine-Fructose-6-Phosphate Transaminase | D-Fructose 6-phosphate + L-glutamine → D-Glucosamine 6-phosphate + L-glutamate | cytosol | 2.6.1.16 | 857124.3.776.peg | -
ACNAM9PL: N-Acetylneuraminate 9-Phosphate Pyruvate-Lyase (Pyruvate-Phosphorylating) | N-acetyl-D-mannosamine 6-phosphate(2-) + H2O + Phosphoenolpyruvate → N-Acetylneuraminate 9-phosphate + phosphate | cytosol | 2.5.1.57 | WP_002270306.1 | -
G4E: UDPglucosamine 4-epimerase | UDP-glucosamine ⇌ UDP-galactosamine | cytosol | - | WP_002279589.1 or SMU76_RS02195 or SMU76_RS09070 | -